Model Exported from COBRA Toolbox (emilpaulitz/PCM): ABA precursors
Organism: an organism or community that the file does not name
5 reactions and 3 genes.

1. violaxanthin-neoxanthin isomerase (epoxide-opening), EC 5.3.99.9
   Violaxanthin <-> neoxanthin  (chloroplast)
   Rhea 10128, 10129; KEGG R06948; MetaNetX MNXR145778

2. rxn04758, EC 1.14.15.24
   neoxanthin <-> 9'-cis-Neoxanthin  (chloroplast)
   Genes: ATTaz_0_4G32780 or ATTaz_0_5G51270
   KEGG R06949; MetaNetX MNXR110672

3. 9'-cis-Neoxanthin:9-cis-epoxycarotenoid dioxygenase, EC 1.13.11.51
   O2, oxygen + 9'-cis-Neoxanthin <-> Xanthoxin + C25-Allenic-apo-aldehyde  (chloroplast)
   Genes: ATTaz_0_3G23680
   Rhea 19677, 19678; KEGG R06952; MetaNetX MNXR110675

4. Xanthoxin transporter, precursor for ABA production
   Xanthoxin [chloroplast] -> Xanthoxin [cytosol]
   Note: 10.1073/pnas.2502160122

Boundary reactions, chloroplast, leaves the system: C25-Allenic-apo-aldehyde.